Base excision repair - Jeongeupia sp. USM3
KEGG pathway jeu03410
Organism: Jeongeupia sp. USM3 (Prokaryotes > Bacteria > Betaproteobacteria > Jeongeupia)
Derived from the reference map by orthology, which does not show that the pathway is active here.
Only part of this genome's gene assignments is listed here.
Class: Genetic Information Processing > Replication and repair

## Genes
* BJP62_07340: exodeoxyribonuclease III [K01142; EC 3.1.11.2]
* BJP62_10885: exodeoxyribonuclease III [K01142; EC 3.1.11.2]
* BJP62_15530: DNA-3-methyladenine glycosylase I [K01246; EC 3.2.2.20]
* BJP62_00680: DNA-3-methyladenine glycosylase [K01247; EC 3.2.2.21]
* BJP62_01790: DNA ligase (NAD(+)) LigA [K01972; EC 6.5.1.2]
* BJP62_10640: DNA polymerase I [K02335; EC 2.7.7.7]
* BJP62_15085: A/G-specific adenine glycosylase [K03575; EC 3.2.2.31]
* BJP62_02745: uracil-DNA glycosylase [K03648; EC 3.2.2.27]
* BJP62_03045: single-stranded-DNA-specific exonuclease RecJ [K07462; EC 3.1.-.-]
* BJP62_12620: DNA-formamidopyrimidine glycosylase [K10563; EC 3.2.2.23, 4.2.99.18]
* BJP62_08040: endonuclease III [K10773; EC 3.2.2.-, 4.2.99.18]
* BJP62_17500: uracil-DNA glycosylase [K21929; EC 3.2.2.27]
